Path2Models BMID000000141378: Riboflavin metabolism
Organism: Finegoldia magna (strain ATCC 29328)
3 reactions and 1 gene.
The model assigns no subsystems; reactions are grouped by the KEGG pathway of their KEGG reaction, so a group may be only a fragment of its pathway. Arrows are two-way because the pipeline did not curate directions.

1. ATP:FMN adenylyltransferase (MNXR55426_i), EC 2.7.7.2
   H(+) + ATP + flavin mononucleotide <=> diphosphate(3-) + FAD  (intracellular)
   Genes: FMG_0763
   KEGG R00161

2. ATP:riboflavin 5'-phosphotransferase (MNXR55877_i), EC 2.7.1.26
   H(+) + flavin mononucleotide + ADP <=> riboflavin + ATP  (intracellular)
   Genes: FMG_0763
   KEGG R00549

3. CTP:riboflavin 5'-phosphotransferase (MNXR57281_i), EC 2.7.1.161
   H(+) + CDP + flavin mononucleotide <=> riboflavin + CTP(3-)  (intracellular)
   Genes: FMG_0763
   KEGG R08574